Lipopolysaccharide biosynthesis in an organism or community that the file does not name
Subsystem of bin43.fa_assembly.RAST.mdl (vicru93/Community-scale-metabolic-modelling-in-AD), a genome-scale metabolic model of an organism or community that the file does not name. It holds 12 reactions and 2 genes.
The model file names no subsystems; reactions are grouped by the subsystem or pathway that their identifiers have in BiGG, VMH, KEGG or MetaCyc, so a group may be only a fragment of its pathway.

- UDP-N-acetylglucosamine + H+ + HMA => UDP-3-O-(beta-hydroxymyristoyl)-N-acetylglucosamine + ACP in the cytosol. (R)-3-Hydroxytetradecanoly-[acyl-carrier-protein]:UDP-N-acetyl-glucosamine 3-O-(3-hydroxytetradecanoyl)transferase (EC 2.3.1.129), encoded by bin43.fa_assembly.RAST.CDS.1496 and bin43.fa_assembly.RAST.CDS.1496_mRNA.
- H2O + UDP-3-O-(beta-hydroxymyristoyl)-N-acetylglucosamine => Acetate + UDP-3-O-(beta-hydroxymyristoyl)-D-glucosamine in the cytosol. UDP-3-O-[(3R)-3-hydroxymyristoyl]-N-acetylglucosamine amidohydrolase (EC 3.5.1.108), no gene assigned.
- UDP-3-O-(beta-hydroxymyristoyl)-D-glucosamine + HMA => UDP-2,3-bis(3-hydroxytetradecanoyl)glucosamine + ACP in the cytosol. (3R)-3-hydroxymyristoyl-[acyl-carrier protein]:UDP-3-O-[(3R)-3-hydroxymyristoyl]-alpha-D-glucosamine N-acetyltransferase (EC 2.3.1.191), no gene assigned.
- UDP-2,3-bis(3-hydroxytetradecanoyl)glucosamine + Lipid X => UDP + Lipid A disaccharide in the cytosol. UDP-2,3-bis(3-hydroxytetradecanoyl)glucosamine:2,3-bis-(3-hydroxytetradecanoyl)-alpha-D-glucosaminyl-1-phosphate 2,3-bis(3-hydroxytetradecanoyl)-glucosaminyltransferase (EC 2.4.1.182), no gene assigned.
- Lipid A disaccharide + ATP => Lipid IV(A) + ADP + H+ in the cytosol. ATP:2,3,2',3'-tetrakis(3-hydroxytetradecanoyl)-D-glucosaminyl-beta-D-1,6-glucosaminyl-alpha-phosphate 4-O'-phosphotransferase (EC 2.7.1.130), no gene assigned.
- CMP-KDO + Lipid IV(A) => CMP + H+ + KDO-lipid IV(A) in the cytosol. CMP-3-deoxy-D-manno-oct-2-ulosonate:lipid IVA 3-deoxy-D-manno-oct-2-ulosonate transferase (EC 2.4.99.12), no gene assigned.
- KDO-lipid IV(A) + CMP-KDO => CMP + H+ + kdo2-lipid iva in the cytosol. CMP-3-deoxy-D-manno-oct-2-ulosonate:(KDO)-lipid IVA 3-deoxy-D-manno-oct-2-ulosonate transferase (EC 2.4.99.13), no gene assigned.
- kdo2-lipid iva + Dodecanoyl-ACP => Lauroyl-KDO2-lipid IV(A) + ACP in the cytosol. Endotoxin Synthesis (lauroyl transferase) (EC 2.3.1.241, 2.3.1.-), no gene assigned.
- H2O + UDP-2,3-bis(3-hydroxytetradecanoyl)glucosamine => 2 H+ + UMP + Lipid X in the cytosol. UDP-2,3-bis[(3R)-3-hydroxymyristoyl]-alpha-D-glucosamine 2,3-bis[(3R)-3-hydroxymyristoyl]-beta-D-glucosaminyl 1-phosphate phosphohydrolase (EC 3.6.1.54), no gene assigned.
- H2O + Phosphoenolpyruvate + D-Arabinose5-phosphate => 3-Deoxy-D-manno-octulosonate8-phosphate + Phosphate in the cytosol. phosphoenolpyruvate:D-arabinose-5-phosphate C-(1-carboxyvinyl)transferase (phosphate-hydrolysing, 2-carboxy-2-oxoethyl-forming) (EC 2.5.1.55, 4.1.2.16), no gene assigned.
- H2O + 3-Deoxy-D-manno-octulosonate8-phosphate => KDO + Phosphate in the cytosol. 3-Deoxy-D-manno-octulosonate-8-phosphate 8-phosphohydrolase (EC 3.1.3.45), no gene assigned.
- CTP + KDO => CMP-KDO + PPi + H+ in the cytosol. CTP:3-deoxy-D-manno-octulosonate cytidylyltransferase (EC 2.7.7.38), no gene assigned.